One subsystem of AGORA2 Streptococcus pneumoniae 2072047, a genome-scale metabolic model of Streptococcus pneumoniae 2072047, version 2.01: 30 reactions and 28 genes.

1. 6-phospho-beta-glucosidase, EC 3.2.1.86
   H2O + Salicin 6-phosphate -> 2-(Hydroxymethyl)phenol + D-Glucose 6-phosphate  (cytosol)
   Genes: AMCSP08_RS07760 or AMCSP08_RS07105 or AMCSP08_RS05955

2. alpha-D-Glucose 6-phosphate ketol-isomerase, EC 5.3.1.9
   D-Glucose 6-phosphate <-> beta-D-glucose 6-phosphate  (cytosol)
   Genes: AMCSP08_RS13960 or AMCSP08_RS13965

3. beta-D-Glucose 6-phosphate ketol-isomerase, EC 5.3.1.9
   beta-D-glucose 6-phosphate <-> D-Fructose 6-phosphate  (cytosol)
   Genes: AMCSP08_RS13965 or AMCSP08_RS13960

4. Phosphofructokinase, EC 2.7.1.11
   ATP + D-Fructose 6-phosphate -> ADP + D-Fructose 1,6-bisphosphate + H+  (cytosol)
   Genes: 914136.3.878_22.peg

5. Fructose-Bisphosphate Aldolase, EC 4.1.2.13
   D-Fructose 1,6-bisphosphate <-> Dihydroxyacetone phosphate + Glyceraldehyde 3-phosphate  (cytosol)
   Genes: 914136.3.597_5.peg

6. Triose-Phosphate Isomerase, EC 5.3.1.1
   Dihydroxyacetone phosphate <-> Glyceraldehyde 3-phosphate  (cytosol)
   Genes: 914136.3.1588_45.peg

7. glyceraldehyde-3-phosphate dehydrogenase (NADP+) irreversible
   Glyceraldehyde 3-phosphate + H2O + NADP+ -> 3-Phospho-D-glycerate + 2 H+ + NADPH  (cytosol)
   Genes: AMCSP08_RS09475

8. Phosphoglycerate Kinase, EC 2.7.2.3
   3-Phospho-D-glycerate + ATP <-> 3-Phospho-D-glyceroyl phosphate + ADP  (cytosol)
   Genes: 914136.3.496_30.peg

9. Glyceraldehyde-3-Phosphate Dehydrogenase, EC 1.2.1.12, 1.2.1.59
   Glyceraldehyde 3-phosphate + NAD+ + phosphate <-> 3-Phospho-D-glyceroyl phosphate + H+ + NADH  (cytosol)

10. D-Glyceraldehyde-3-phosphate:NADP+ oxidoreductase(phosphorylating), EC 1.2.1.13, 1.2.1.59
   Glyceraldehyde 3-phosphate + NADP+ + phosphate <-> 3-Phospho-D-glyceroyl phosphate + H+ + NADPH  (cytosol)
   Genes: 914136.3.1134_12.peg

11. Phosphoglycerate Mutase, EC 5.4.2.1, 5.4.2.11, 5.4.2.12
   D-Glycerate 2-phosphate <-> 3-Phospho-D-glycerate  (cytosol)
   Genes: 914136.3.1671_33.peg

12. Glucose-6-Phosphate Isomerase, EC 5.3.1.9
   D-Glucose 6-phosphate <-> D-Fructose 6-phosphate  (cytosol)
   Genes: 914136.3.2126_27.peg or 914136.3.2127_27.peg

13. Phosphoglucomutase, EC 5.4.2.2, 5.4.2.5, 5.4.2.8
   D-Glucose 1-phosphate <-> D-Glucose 6-phosphate  (cytosol)

14. Salicin 6 phosphate glucohydrolase, EC 3.2.1.86
   H2O + Salicin 6-phosphate -> 2-(Hydroxymethyl)phenol + beta-D-glucose 6-phosphate  (cytosol)
   Genes: AMCSP08_RS05955 or AMCSP08_RS07105 or AMCSP08_RS07760

15. Arbutin 6-phosphate glucohydrolase, EC 3.2.1.86
   Arbutin 6-phosphate + H2O -> D-Glucose 6-phosphate + Hydroquinone  (cytosol)
   Genes: AMCSP08_RS07105 or AMCSP08_RS07760 or AMCSP08_RS05955

16. Arbutin 6-phosphate glucohydrolase, EC 3.2.1.86
   Arbutin 6-phosphate + H2O -> beta-D-glucose 6-phosphate + Hydroquinone  (cytosol)
   Genes: AMCSP08_RS07760 or AMCSP08_RS07105 or AMCSP08_RS05955

17. Acetyl Coenzyme A Synthetase, EC 6.2.1.1
   Acetate + ATP + CoA -> Acetyl-CoA + AMP + Diphosphate  (cytosol)

18. pyruvate dehydrogenase (dihydrolipoamide) reversible, EC 2.3.1.12
   S-Acetyldihydrolipoamide + CoA <-> Acetyl-CoA + dihydrolipoamide  (cytosol)
   Genes: AMCSP08_RS09720

19. pyruvate dehydrogenase (dihydrolipoamide dehydrogenase), EC 1.8.1.4
   dihydrolipoamide + NAD+ -> H+ + lipoamide + NADH  (cytosol)
   Genes: AMCSP08_RS09715 or AMCSP08_RS11500

20. alcohol dehydrogenase (ethanol), EC 1.1.1.1, 1.1.1.71
   Ethanol + NAD+ <-> Acetaldehyde + H+ + NADH  (cytosol)
   Genes: AMCSP08_RS12805 or AMCSP08_RS05895

21. 6-phospho-beta-glucosidase, EC 3.2.1.86
   6-Phospho-beta-D-glucosyl-(1,4)-D-glucose + H2O -> D-Glucose 6-phosphate + D-glucose  (cytosol)
   Genes: AMCSP08_RS07105 or AMCSP08_RS07760 or AMCSP08_RS05955

22. aldose 1-epimerase (glucose), reversible, EC 5.1.3.3
   beta D-glucose <-> D-glucose  (cytosol)
   Genes: AMCSP08_RS04955

23. Hexokinase (D-Glucose:ATP), EC 2.7.1.1, 2.7.1.2
   ATP + D-glucose -> ADP + D-Glucose 6-phosphate + H+  (cytosol)
   Genes: AMCSP08_RS07500

24. Enolase, EC 4.2.1.11
   D-Glycerate 2-phosphate <-> H2O + Phosphoenolpyruvate  (cytosol)
   Genes: 914136.3.1142_3.peg

25. Pyruvate Kinase, EC 2.7.1.40
   ADP + H+ + Phosphoenolpyruvate -> ATP + Pyruvate  (cytosol)
   Genes: 914136.3.879_36.peg

26. L-Lactate Dehydrogenase, EC 1.1.1.27
   L-lactate + NAD+ <-> H+ + NADH + Pyruvate  (cytosol)
   Genes: AMCSP08_RS09970

27. fructose-1-phosphate kinase, EC 2.7.1.56
   ATP + D-Fructose 1-phosphate -> ADP + D-Fructose 1,6-bisphosphate + H+  (cytosol)
   Genes: unknown gene and AMCSP08_RS08305

28. glucose-1-phosphate adenylyltransferase, EC 2.7.7.27
   ATP + D-Glucose 1-phosphate + H+ -> ADP alpha-D-glucoside(2-) + Diphosphate  (cytosol)
   Genes: AMCSP08_RS09485 and AMCSP08_RS09490

29. ATPD-glucose 6-phosphotransferase, EC 2.7.1.1
   ATP + beta D-glucose -> ADP + beta-D-glucose 6-phosphate + H+  (cytosol)
   Genes: AMCSP08_RS07500

30. Phosphofructokinase, EC 2.7.1.11
   ATP + D-Tagatose 6-phosphate -> ADP + H+ + D-Tagatose 1,6-biphosphate  (cytosol)
   Genes: (AMCSP08_RS08305 and unknown gene) or AMCSP08_RS08400

Genes: AMCSP08_RS07760, AMCSP08_RS07105, AMCSP08_RS05955, AMCSP08_RS12805, AMCSP08_RS05895, AMCSP08_RS09475, 914136.3.1142_3.peg, 914136.3.597_5.peg, AMCSP08_RS08305, AMCSP08_RS13960, AMCSP08_RS13965, AMCSP08_RS04955, 914136.3.1134_12.peg, AMCSP08_RS09485, AMCSP08_RS09490, AMCSP08_RS07500, AMCSP08_RS09970, AMCSP08_RS09720, AMCSP08_RS09715, AMCSP08_RS11500, 914136.3.878_22.peg, AMCSP08_RS08400, 914136.3.2126_27.peg, 914136.3.2127_27.peg, 914136.3.496_30.peg, 914136.3.1671_33.peg, 914136.3.879_36.peg, 914136.3.1588_45.peg

Subsystem: Glycolysis/gluconeogenesis